One subsystem of Path2Models BMID000000141815, a genome-scale metabolic model of Methanothermococcus okinawensis (strain DSM 14208 / JCM 11175 / IH1): 2 reactions and 5 genes.
The model assigns no subsystems; reactions are grouped by the KEGG pathway of their KEGG reaction, so a group may be only a fragment of its pathway. Arrows are two-way because the pipeline did not curate directions.

1. reduced ferredoxin:acetylene oxidoreductase (ATP-hydrolysing), EC 1.18.6.1
   2 H(+) + reduced ferredoxin + H2O + ATP + acetylene <=> oxidized ferredoxin + ADP + phosphate + ethene  (intracellular)
   Genes: nifH or METOK_RS05690 or METOK_RS05705 or METOK_RS05710 or nifH

2. Chloroacetic acid halidohydrolase, EC 3.8.1.10, 3.8.1.2, 3.8.1.3, 3.8.1.9
   H(+) + glycolate + Cl(-) <=> chloroacetate + H2O  (intracellular)
   Genes: MetaCyc_GHB9_432_MONOMER

Subsystem: Chloroalkane and chloroalkene degradation